Arginine and proline metabolism in Streptococcus dysgalactiae subsp dysgalactiae ATCC 27957
Subsystem of AGORA2 Streptococcus dysgalactiae subsp dysgalactiae ATCC 27957, a genome-scale metabolic model of Streptococcus dysgalactiae subsp dysgalactiae ATCC 27957, version 2.01. It holds 16 reactions and 14 genes.

1. Arginine deiminase (ARGDA), EC 3.5.3.6
   L-arginine + Water => L-citrulline + Ammonium  (cytosol)
   Genes: g.2862.peg.696 or g.2862.peg.696

2. Carbamate kinase (CBMKr), EC 2.7.2.2
   ATP + Carbon dioxide + Ammonium <=> ADP + Carbamoyl phosphate + 2 proton  (cytosol)
   Genes: g.2862.peg.175

3. N-acetylornithine carbamoyltransferase (ACOCT), EC 2.1.3.9
   N(2)-acetyl-L-ornithine + Carbamoyl phosphate => N-Acetyl-L-citrulline + hydrogenphosphate  (cytosol)
   Genes: 663952.3.peg.1553

4. L-Erythro-4-Hydroxyglutamate:2-Oxoglutarate Aminotransferase (EHGLAT), EC 2.6.1.1
   2-Oxoglutarate + erythro-4-hydroxy-L-glutamate(1-) => 4-hydroxy-2-oxoglutarate(2-) + L-glutamate  (cytosol)
   Genes: g.2862.peg.1283 or g.2862.peg.1499 or g.2862.peg.1524

5. 2-dehydro-3-deoxy-phosphogluconate aldolase (DDPGA), EC 4.1.2.14
   4-hydroxy-2-oxoglutarate(2-) <=> glyoxylate + Pyruvate  (cytosol)
   Genes: ((g.2862.peg.33 or g.2862.peg.1886) and (g.2862.peg.1886 or g.2862.peg.33)) or (g.2862.peg.1886 or g.2862.peg.33)

6. glutamate 5-kinase (GLU5K), EC 2.7.2.11
   ATP + L-glutamate => ADP + L-Glutamate 5-phosphate  (cytosol)
   Genes: 663952.3.1732.peg

7. Glutamate-5-semialdehyde dehydrogenase, reversible (G5SDr), EC 1.2.1.41
   L-Glutamate 5-phosphate + proton + Nicotinamide adenine dinucleotide phosphate - reduced <=> L-Glutamate 5-semialdehyde + Nicotinamide adenine dinucleotide phosphate + hydrogenphosphate  (cytosol)
   Genes: 663952.3.1731.peg

8. gamma-glutamyl-gamma aminobutyric acid dehydrogenase (GGGABADr), EC 1.2.1.-
   gamma-glutamyl-gamma-butyraldehyde + Water + Nicotinamide adenine dinucleotide phosphate <=> gamma-glutamyl-gamma aminobutyric acid + 2 proton + Nicotinamide adenine dinucleotide phosphate - reduced  (cytosol)
   Genes: g.2862.peg.14

9. Gamma-glutamyl-gamma aminobutyric acid dehydrogenase, NAD (GGGABARr), EC 1.2.1.-
   gamma-glutamyl-gamma-butyraldehyde + Water + Nicotinamide adenine dinucleotide <=> gamma-glutamyl-gamma aminobutyric acid + 2 proton + Nicotinamide adenine dinucleotide - reduced  (cytosol)
   Genes: g.2862.peg.14

10. methylthioadenosine nucleosidase (MTAN), EC 3.2.2.16
   5-Methylthioadenosine + Water => 5-Methylthio-D-ribose + Adenine  (cytosol)
   Genes: g.2862.peg.1645 and g.2862.peg.1645

11. ornithine transaminase (ORNTA), EC 2.6.1.13
   2-Oxoglutarate + Ornithine => L-Glutamate 5-semialdehyde + L-glutamate  (cytosol)

12. L-ProlineNADP+ 5-oxidoreductase (P5CRyr), EC 1.5.1.2
   Nicotinamide adenine dinucleotide phosphate + L-proline <=> 1-Pyrroline-5-carboxylate + 2 proton + Nicotinamide adenine dinucleotide phosphate - reduced  (cytosol)
   Genes: 663952.3.peg.149

13. L-ProlineNAD+ 5-Oxidoreductase (PRO1x), EC 1.5.1.2, 1.5.99.8
   Nicotinamide adenine dinucleotide + L-proline => 1-Pyrroline-5-carboxylate + 2 proton + Nicotinamide adenine dinucleotide - reduced  (cytosol)
   Genes: g.2862.peg.668

14. Succinylarginine dihydrolase (SADH), EC 2.6.1.69
   2 Water + 2 proton + N2-Succinyl-L-arginine => Carbon dioxide + 2 Ammonium + N2-Succinyl-L-ornithine  (cytosol)
   Genes: g.2862.peg.696

15. N-succinyl-L-citrulline desuccinylase (spontaneous) (SUCCITRDSs)
   Water + N-succinyl-L-citrulline => L-citrulline + proton + Succinate  (cytosol)

16. putative succinylornthine synthesis (hypothetical reaction) (HYPSUCORNS)
   Ornithine + Succinate => Water + N2-Succinyl-L-ornithine  (cytosol)